One subsystem of blankName (saracardoso/Metabolic_Models), a genome-scale metabolic model of Homo sapiens: 173 reactions and 4 genes.

1. MAR03538, EC 3.1.1.13
   cholesterol-ester-laur + H2O -> cholesterol + H+ + lauric acid  (lysosome)
   Genes: LIPA or CEL

2. MAR03539, EC 3.1.1.13
   cholesterol-ester-tridec + H2O -> cholesterol + H+ + tridecylic acid  (lysosome)
   Genes: LIPA or CEL

3. MAR03540, EC 3.1.1.13
   cholesterol-ester-myrist + H2O -> cholesterol + H+ + myristic acid  (lysosome)
   Genes: LIPA or CEL

4. MAR03541, EC 3.1.1.13
   cholesterol-ester-9-tetrade + H2O -> (9E)-tetradecenoic acid + cholesterol + H+  (lysosome)
   Genes: LIPA or CEL

5. MAR03542, EC 3.1.1.13
   cholesterol-ester-7-tetrade + H2O -> (7Z)-tetradecenoic acid + cholesterol + H+  (lysosome)
   Genes: LIPA or CEL

6. MAR03543, EC 3.1.1.13
   cholesterol-ester-5-tetra + H2O -> cholesterol + H+ + physeteric acid  (lysosome)
   Genes: LIPA or CEL

7. MAR03544, EC 3.1.1.13
   cholesterol-ester-penta + H2O -> cholesterol + H+ + pentadecylic acid  (lysosome)
   Genes: LIPA or CEL

8. MAR03545, EC 3.1.1.13
   cholesterol-ester-palm + H2O -> cholesterol + H+ + palmitate  (lysosome)
   Genes: LIPA or CEL
   Evidence: PMID 11230747, 8112342

9. MAR03546, EC 3.1.1.13
   cholesterol-ester-7-hexa + H2O -> 7-palmitoleic acid + cholesterol + H+  (lysosome)
   Genes: LIPA or CEL

10. MAR03547, EC 3.1.1.13
   cholesterol-ester-palmn + H2O -> cholesterol + H+ + palmitolate  (lysosome)
   Genes: LIPA or CEL

11. MAR03548, EC 3.1.1.13
   cholesterol-ester-hepta + H2O -> cholesterol + H+ + margaric acid  (lysosome)
   Genes: LIPA or CEL

12. MAR03549, EC 3.1.1.13
   cholesterol-ester-10-hepta + H2O -> (10Z)-heptadecenoic acid + cholesterol + H+  (lysosome)
   Genes: LIPA or CEL

13. MAR03550, EC 3.1.1.13
   cholesterol-ester-9-heptade + H2O -> 9-heptadecylenic acid + cholesterol + H+  (lysosome)
   Genes: LIPA or CEL

14. MAR03551, EC 3.1.1.13
   cholesterol-ester-stea + H2O -> cholesterol + H+ + stearate  (lysosome)
   Genes: LIPA or CEL
   Evidence: PMID 11230747, 8112342

15. MAR03552, EC 3.1.1.13
   cholesterol-ester-ol + H2O -> cholesterol + H+ + oleate  (lysosome)
   Genes: LIPA or CEL
   Evidence: PMID 11230747, 8112342

16. MAR03553, EC 3.1.1.13
   cholesterol-ester-13-octade + H2O -> (13Z)-octadecenoic acid + cholesterol + H+  (lysosome)
   Genes: LIPA or CEL

17. MAR03554, EC 3.1.1.13
   cholesterol-ester-cis-vac + H2O -> cholesterol + cis-vaccenic acid + H+  (lysosome)
   Genes: LIPA or CEL

18. MAR03555, EC 3.1.1.13
   cholesterol-ester-9-octa + H2O -> cholesterol + elaidate + H+  (lysosome)
   Genes: LIPA or CEL

19. MAR03556, EC 3.1.1.13
   cholesterol-ester-7-octade + H2O -> (7Z)-octadecenoic acid + cholesterol + H+  (lysosome)
   Genes: LIPA or CEL

20. MAR03557, EC 3.1.1.13
   cholesterol-ester-6,9-octa + H2O -> (6Z,9Z)-octadecadienoic acid + cholesterol + H+  (lysosome)
   Genes: LIPA or CEL

21. MAR03558, EC 3.1.1.13
   cholesterol-ester-nanode + H2O -> cholesterol + H+ + nonadecylic acid  (lysosome)
   Genes: LIPA or CEL

22. MAR03559, EC 3.1.1.13
   cholesterol-ester-eico + H2O -> cholesterol + eicosanoate + H+  (lysosome)
   Genes: LIPA or CEL

23. MAR03560, EC 3.1.1.13
   cholesterol-ester-13-eicose + H2O -> (13Z)-eicosenoic acid + cholesterol + H+  (lysosome)
   Genes: LIPA or CEL

24. MAR03561, EC 3.1.1.13
   cholesterol-ester-11-eico + H2O -> cholesterol + cis-gondoic acid + H+  (lysosome)
   Genes: LIPA or CEL

25. MAR03562, EC 3.1.1.13
   cholesterol-ester-9-eicose + H2O -> 9-eicosenoic acid + cholesterol + H+  (lysosome)
   Genes: LIPA or CEL

26. MAR03563, EC 3.1.1.13
   cholesterol-ester-8,11-eico + H2O -> 8,11-eicosadienoic acid + cholesterol + H+  (lysosome)
   Genes: LIPA or CEL

27. MAR03564, EC 3.1.1.13
   cholesterol-ester-5,8,11-eico + H2O -> cholesterol + H+ + mead acid  (lysosome)
   Genes: LIPA or CEL

28. MAR03565, EC 3.1.1.13
   cholesterol-ester-heneico + H2O -> cholesterol + H+ + henicosanoic acid  (lysosome)
   Genes: LIPA or CEL

29. MAR03566, EC 3.1.1.13
   cholesterol-ester-docosa + H2O -> behenic acid + cholesterol + H+  (lysosome)
   Genes: LIPA or CEL

30. MAR03567, EC 3.1.1.13
   cholesterol-ester-13-docose + H2O -> cholesterol + cis-erucic acid + H+  (lysosome)
   Genes: LIPA or CEL

31. MAR03568, EC 3.1.1.13
   cholesterol-ester-11-docose + H2O -> cholesterol + cis-cetoleic acid + H+  (lysosome)
   Genes: LIPA or CEL

32. MAR03569, EC 3.1.1.13
   cholesterol-ester-trico + H2O -> cholesterol + H+ + tricosanoic acid  (lysosome)
   Genes: LIPA or CEL

33. MAR03570, EC 3.1.1.13
   cholesterol-ester-tetraco + H2O -> cholesterol + H+ + lignocerate  (lysosome)
   Genes: LIPA or CEL

34. MAR03571, EC 3.1.1.13
   cholesterol-ester-15-tetra + H2O -> cholesterol + H+ + nervonic acid  (lysosome)
   Genes: LIPA or CEL

35. MAR03572, EC 3.1.1.13
   cholesterol-ester-hexacosa + H2O -> cerotic acid + cholesterol + H+  (lysosome)
   Genes: LIPA or CEL

36. MAR03573, EC 3.1.1.13
   cholesterol-ester-hexecose + H2O -> cholesterol + H+ + ximenic acid  (lysosome)
   Genes: LIPA or CEL

37. MAR03574, EC 3.1.1.13
   cholesterol-ester-linolen + H2O -> cholesterol + H+ + linolenate  (lysosome)
   Genes: LIPA or CEL

38. MAR03575, EC 3.1.1.13
   cholesterol-ester-6,9,12,15-octa + H2O -> cholesterol + H+ + stearidonic acid  (lysosome)
   Genes: LIPA or CEL

39. MAR03576, EC 3.1.1.13
   cholesterol-ester-8,11,14,17-eico + H2O -> cholesterol + H+ + omega-3-arachidonic acid  (lysosome)
   Genes: LIPA or CEL

40. MAR03577, EC 3.1.1.13
   cholesterol-ester-5,8,11,14,17-eico + H2O -> cholesterol + EPA + H+  (lysosome)
   Genes: LIPA or CEL

41. MAR03578, EC 3.1.1.13
   cholesterol-ester-7,10,13,16,19-docosa + H2O -> cholesterol + DPA + H+  (lysosome)
   Genes: LIPA or CEL

42. MAR03579, EC 3.1.1.13
   cholesterol-ester-9,12,15,18,21-tetra + H2O -> (9Z,12Z,15Z,18Z,21Z)-TPA + cholesterol + H+  (lysosome)
   Genes: LIPA or CEL

43. MAR03580, EC 3.1.1.13
   cholesterol-ester-6,9,12,15,18,21-tetra + H2O -> (6Z,9Z,12Z,15Z,18Z,21Z)-THA + cholesterol + H+  (lysosome)
   Genes: LIPA or CEL

44. MAR03581, EC 3.1.1.13
   cholesterol-ester-4,7,10,13,16,19-doco + H2O -> cholesterol + DHA + H+  (lysosome)
   Genes: LIPA or CEL

45. MAR03582, EC 3.1.1.13
   cholesterol-ester-11,14,17-eico + H2O -> (11Z,14Z,17Z)-eicosatrienoic acid + cholesterol + H+  (lysosome)
   Genes: LIPA or CEL

46. MAR03583, EC 3.1.1.13
   cholesterol-ester-13,16,19-doco + H2O -> 13,16,19-docosatrienoic acid + cholesterol + H+  (lysosome)
   Genes: LIPA or CEL

47. MAR03584, EC 3.1.1.13
   cholesterol-ester-10,13,16,19-docosa + H2O -> 10,13,16,19-docosatetraenoic acid + cholesterol + H+  (lysosome)
   Genes: LIPA or CEL

48. MAR03585, EC 3.1.1.13
   cholesterol-ester-12,15,18,21-tetracosa + H2O -> 12,15,18,21-tetracosatetraenoic acid + cholesterol + H+  (lysosome)
   Genes: LIPA or CEL

49. MAR03586, EC 3.1.1.13
   cholesterol-ester-lin + H2O -> cholesterol + H+ + linoleate  (lysosome)
   Genes: LIPA or CEL
   Evidence: PMID 11230747, 8112342

50. MAR03587, EC 3.1.1.13
   cholesterol-ester-gamma-lin + H2O -> cholesterol + gamma-linolenate + H+  (lysosome)
   Genes: LIPA or CEL

51. MAR03588, EC 3.1.1.13
   cholesterol-ester-dihomo-gamma + H2O -> cholesterol + dihomo-gamma-linolenate + H+  (lysosome)
   Genes: LIPA or CEL

52. MAR03589, EC 3.1.1.13
   cholesterol-ester-arach + H2O -> arachidonate + cholesterol + H+  (lysosome)
   Genes: LIPA or CEL
   Evidence: PMID 11230747, 8112342

53. MAR03590, EC 3.1.1.13
   cholesterol-ester-7,10,13,16-docosa + H2O -> adrenic acid + cholesterol + H+  (lysosome)
   Genes: LIPA or CEL

54. MAR03591, EC 3.1.1.13
   cholesterol-ester-9,12,15,18-tetraco + H2O -> (9Z,12Z,15Z,18Z)-TTA + cholesterol + H+  (lysosome)
   Genes: LIPA or CEL

55. MAR03592, EC 3.1.1.13
   cholesterol-ester-6,9,12,15,18-tetraco + H2O -> (6Z,9Z,12Z,15Z,18Z)-TPA + cholesterol + H+  (lysosome)
   Genes: LIPA or CEL

56. MAR03593, EC 3.1.1.13
   cholesterol-ester-4,7,10,13,16-docosa + H2O -> (4Z,7Z,10Z,13Z,16Z)-DPA + cholesterol + H+  (lysosome)
   Genes: LIPA or CEL

57. MAR03594, EC 3.1.1.13
   cholesterol-ester-11,14-eicosa + H2O -> (11Z,14Z)-eicosadienoic acid + cholesterol + H+  (lysosome)
   Genes: LIPA or CEL

58. MAR03595, EC 3.1.1.13
   cholesterol-ester-13,16-docosa + H2O -> (13Z,16Z)-docosadienoic acid + cholesterol + H+  (lysosome)
   Genes: LIPA or CEL

59. MAR03596, EC 3.1.1.13
   cholesterol-ester-10,13,16-docosa + H2O -> 10,13,16-docosatriynoic acid + cholesterol + H+  (lysosome)
   Genes: LIPA or CEL

60. MAR03625, EC 2.3.1.26
   cholesterol + lauroyl-CoA -> cholesterol-ester-laur + CoA  (endoplasmic reticulum)
   Genes: SOAT1 or SOAT2 Closed in the default model.

61. MAR03684, EC 3.1.1.13
   cholesterol-ester-laur + H2O -> cholesterol + H+ + lauric acid  (endoplasmic reticulum)
   Genes: LIPA or CEL Closed in the default model.

62. MAR03626, EC 2.3.1.26
   cholesterol + tridecanoyl-CoA -> cholesterol-ester-tridec + CoA  (endoplasmic reticulum)
   Genes: SOAT1 or SOAT2 Closed in the default model.

63. MAR03685, EC 3.1.1.13
   cholesterol-ester-tridec + H2O -> cholesterol + H+ + tridecylic acid  (endoplasmic reticulum)
   Genes: LIPA or CEL Closed in the default model.

64. MAR03627, EC 2.3.1.26
   cholesterol + myristoyl-CoA -> cholesterol-ester-myrist + CoA  (endoplasmic reticulum)
   Genes: SOAT1 or SOAT2 Closed in the default model.

65. MAR03686, EC 3.1.1.13
   cholesterol-ester-myrist + H2O -> cholesterol + H+ + myristic acid  (endoplasmic reticulum)
   Genes: LIPA or CEL Closed in the default model.

66. MAR03628, EC 2.3.1.26
   (9E)-tetradecenoyl-CoA + cholesterol -> cholesterol-ester-9-tetrade + CoA  (endoplasmic reticulum)
   Genes: SOAT1 or SOAT2 Closed in the default model.

67. MAR03687, EC 3.1.1.13
   cholesterol-ester-9-tetrade + H2O -> (9E)-tetradecenoic acid + cholesterol + H+  (endoplasmic reticulum)
   Genes: LIPA or CEL Closed in the default model.

68. MAR03629, EC 2.3.1.26
   (7Z)-tetradecenoyl-CoA + cholesterol -> cholesterol-ester-7-tetrade + CoA  (endoplasmic reticulum)
   Genes: SOAT1 or SOAT2 Closed in the default model.

69. MAR03688, EC 3.1.1.13
   cholesterol-ester-7-tetrade + H2O -> (7Z)-tetradecenoic acid + cholesterol + H+  (endoplasmic reticulum)
   Genes: LIPA or CEL Closed in the default model.

70. MAR03630, EC 2.3.1.26
   5-tetradecenoyl-CoA + cholesterol -> cholesterol-ester-5-tetra + CoA  (endoplasmic reticulum)
   Genes: SOAT1 or SOAT2 Closed in the default model.

71. MAR03689, EC 3.1.1.13
   cholesterol-ester-5-tetra + H2O -> cholesterol + H+ + physeteric acid  (endoplasmic reticulum)
   Genes: LIPA or CEL Closed in the default model.

72. MAR03631, EC 2.3.1.26
   cholesterol + pentadecanoyl-CoA -> cholesterol-ester-penta + CoA  (endoplasmic reticulum)
   Genes: SOAT1 or SOAT2 Closed in the default model.

73. MAR03690, EC 3.1.1.13
   cholesterol-ester-penta + H2O -> cholesterol + H+ + pentadecylic acid  (endoplasmic reticulum)
   Genes: LIPA or CEL Closed in the default model.

74. MAR03632, EC 2.3.1.26
   cholesterol + palmitoyl-CoA -> cholesterol-ester-palm + CoA  (endoplasmic reticulum)
   Genes: SOAT1 or SOAT2
   Evidence: PMID 2760547, 7822296, 9242919 Closed in the default model.

75. MAR03691, EC 3.1.1.13
   cholesterol-ester-palm + H2O -> cholesterol + H+ + palmitate  (endoplasmic reticulum)
   Genes: LIPA or CEL
   Evidence: PMID 11230747, 8112342 Closed in the default model.

76. MAR03633, EC 2.3.1.26
   7-hexadecenoyl-CoA + cholesterol -> cholesterol-ester-7-hexa + CoA  (endoplasmic reticulum)
   Genes: SOAT1 or SOAT2 Closed in the default model.

77. MAR03692, EC 3.1.1.13
   cholesterol-ester-7-hexa + H2O -> 7-palmitoleic acid + cholesterol + H+  (endoplasmic reticulum)
   Genes: LIPA or CEL Closed in the default model.

78. MAR03634, EC 2.3.1.26
   cholesterol + palmitoleoyl-CoA -> cholesterol-ester-palmn + CoA  (endoplasmic reticulum)
   Genes: SOAT1 or SOAT2
   Evidence: PMID 2760547, 7822296, 9242919 Closed in the default model.

79. MAR03693, EC 3.1.1.13
   cholesterol-ester-palmn + H2O -> cholesterol + H+ + palmitolate  (endoplasmic reticulum)
   Genes: LIPA or CEL
   Evidence: PMID 11230747, 8112342 Closed in the default model.

80. MAR03635, EC 2.3.1.26
   cholesterol + heptadecanoyl-CoA -> cholesterol-ester-hepta + CoA  (endoplasmic reticulum)
   Genes: SOAT1 or SOAT2 Closed in the default model.

81. MAR03694, EC 3.1.1.13
   cholesterol-ester-hepta + H2O -> cholesterol + H+ + margaric acid  (endoplasmic reticulum)
   Genes: LIPA or CEL Closed in the default model.

82. MAR03636, EC 2.3.1.26
   (10Z)-heptadecenoyl-CoA + cholesterol -> cholesterol-ester-10-hepta + CoA  (endoplasmic reticulum)
   Genes: SOAT1 or SOAT2 Closed in the default model.

83. MAR03695, EC 3.1.1.13
   cholesterol-ester-10-hepta + H2O -> (10Z)-heptadecenoic acid + cholesterol + H+  (endoplasmic reticulum)
   Genes: LIPA or CEL Closed in the default model.

84. MAR03637, EC 2.3.1.26
   9-heptadecenoyl-CoA + cholesterol -> cholesterol-ester-9-heptade + CoA  (endoplasmic reticulum)
   Genes: SOAT1 or SOAT2 Closed in the default model.

85. MAR03696, EC 3.1.1.13
   cholesterol-ester-9-heptade + H2O -> 9-heptadecylenic acid + cholesterol + H+  (endoplasmic reticulum)
   Genes: LIPA or CEL Closed in the default model.

86. MAR03638, EC 2.3.1.26
   cholesterol + stearoyl-CoA -> cholesterol-ester-stea + CoA  (endoplasmic reticulum)
   Genes: SOAT1 or SOAT2
   Evidence: PMID 2760547, 7822296, 9242919 Closed in the default model.

87. MAR03697, EC 3.1.1.13
   cholesterol-ester-stea + H2O -> cholesterol + H+ + stearate  (endoplasmic reticulum)
   Genes: LIPA or CEL
   Evidence: PMID 11230747, 8112342 Closed in the default model.

88. MAR03639, EC 2.3.1.26
   (13Z)-octadecenoyl-CoA + cholesterol -> cholesterol-ester-13-octade + CoA  (endoplasmic reticulum)
   Genes: SOAT1 or SOAT2 Closed in the default model.

89. MAR03698, EC 3.1.1.13
   cholesterol-ester-13-octade + H2O -> (13Z)-octadecenoic acid + cholesterol + H+  (endoplasmic reticulum)
   Genes: LIPA or CEL Closed in the default model.

90. MAR03640, EC 2.3.1.26
   cholesterol + cis-vaccenoyl-CoA -> cholesterol-ester-cis-vac + CoA  (endoplasmic reticulum)
   Genes: SOAT1 or SOAT2 Closed in the default model.

91. MAR03699, EC 3.1.1.13
   cholesterol-ester-cis-vac + H2O -> cholesterol + cis-vaccenic acid + H+  (endoplasmic reticulum)
   Genes: LIPA or CEL Closed in the default model.

92. MAR03641, EC 2.3.1.26
   cholesterol + oleoyl-CoA -> cholesterol-ester-ol + CoA  (endoplasmic reticulum)
   Genes: SOAT1 or SOAT2
   Evidence: PMID 2760547, 7822296, 9242919 Closed in the default model.

93. MAR03700, EC 3.1.1.13
   cholesterol-ester-ol + H2O -> cholesterol + H+ + oleate  (endoplasmic reticulum)
   Genes: LIPA or CEL
   Evidence: PMID 11230747, 8112342 Closed in the default model.

94. MAR03642, EC 2.3.1.26
   (9E)-octadecenoyl-CoA + cholesterol -> cholesterol-ester-9-octa + CoA  (endoplasmic reticulum)
   Genes: SOAT1 or SOAT2 Closed in the default model.

95. MAR03701, EC 3.1.1.13
   cholesterol-ester-9-octa + H2O -> cholesterol + elaidate + H+  (endoplasmic reticulum)
   Genes: LIPA or CEL Closed in the default model.

96. MAR03643, EC 2.3.1.26
   (7Z)-octadecenoyl-CoA + cholesterol -> cholesterol-ester-7-octade + CoA  (endoplasmic reticulum)
   Genes: SOAT1 or SOAT2 Closed in the default model.

97. MAR03644, EC 2.3.1.26
   (6Z,9Z)-octadecadienoyl-CoA + cholesterol -> cholesterol-ester-6,9-octa + CoA  (endoplasmic reticulum)
   Genes: SOAT1 or SOAT2 Closed in the default model.

98. MAR03703, EC 3.1.1.13
   cholesterol-ester-6,9-octa + H2O -> (6Z,9Z)-octadecadienoic acid + cholesterol + H+  (endoplasmic reticulum)
   Genes: LIPA or CEL Closed in the default model.

99. MAR03645, EC 2.3.1.26
   cholesterol + nonadecanoyl-CoA -> cholesterol-ester-nanode + CoA  (endoplasmic reticulum)
   Genes: SOAT1 or SOAT2 Closed in the default model.

100. MAR03704, EC 3.1.1.13
   cholesterol-ester-nanode + H2O -> cholesterol + H+ + nonadecylic acid  (endoplasmic reticulum)
   Genes: LIPA or CEL Closed in the default model.

101. MAR03646, EC 2.3.1.26
   cholesterol + eicosanoyl-CoA -> cholesterol-ester-eico + CoA  (endoplasmic reticulum)
   Genes: SOAT1 or SOAT2 Closed in the default model.

102. MAR03705, EC 3.1.1.13
   cholesterol-ester-eico + H2O -> cholesterol + eicosanoate + H+  (endoplasmic reticulum)
   Genes: LIPA or CEL Closed in the default model.

103. MAR03647, EC 2.3.1.26
   (13Z)-eicosenoyl-CoA + cholesterol -> cholesterol-ester-13-eicose + CoA  (endoplasmic reticulum)
   Genes: SOAT1 or SOAT2 Closed in the default model.

104. MAR03706, EC 3.1.1.13
   cholesterol-ester-13-eicose + H2O -> (13Z)-eicosenoic acid + cholesterol + H+  (endoplasmic reticulum)
   Genes: LIPA or CEL Closed in the default model.

105. MAR03648, EC 2.3.1.26
   (11Z)-eicosenoyl-CoA + cholesterol -> cholesterol-ester-11-eico + CoA  (endoplasmic reticulum)
   Genes: SOAT1 or SOAT2 Closed in the default model.

106. MAR03707, EC 3.1.1.13
   cholesterol-ester-11-eico + H2O -> cholesterol + cis-gondoic acid + H+  (endoplasmic reticulum)
   Genes: LIPA or CEL Closed in the default model.

107. MAR03649, EC 2.3.1.26
   9-eicosenoyl-CoA + cholesterol -> cholesterol-ester-9-eicose + CoA  (endoplasmic reticulum)
   Genes: SOAT1 or SOAT2 Closed in the default model.

108. MAR03708, EC 3.1.1.13
   cholesterol-ester-9-eicose + H2O -> 9-eicosenoic acid + cholesterol + H+  (endoplasmic reticulum)
   Genes: LIPA or CEL Closed in the default model.

109. MAR03650, EC 2.3.1.26
   (8Z,11Z)-eicosadienoyl-CoA + cholesterol -> cholesterol-ester-8,11-eico + CoA  (endoplasmic reticulum)
   Genes: SOAT1 or SOAT2 Closed in the default model.

110. MAR03709, EC 3.1.1.13
   cholesterol-ester-8,11-eico + H2O -> 8,11-eicosadienoic acid + cholesterol + H+  (endoplasmic reticulum)
   Genes: LIPA or CEL Closed in the default model.

111. MAR03651, EC 2.3.1.26
   (5Z,8Z,11Z)-eicosatrienoyl-CoA + cholesterol -> cholesterol-ester-5,8,11-eico + CoA  (endoplasmic reticulum)
   Genes: SOAT1 or SOAT2 Closed in the default model.

112. MAR03710, EC 3.1.1.13
   cholesterol-ester-5,8,11-eico + H2O -> cholesterol + H+ + mead acid  (endoplasmic reticulum)
   Genes: LIPA or CEL Closed in the default model.

113. MAR03652, EC 2.3.1.26
   cholesterol + heneicosanoyl-CoA -> cholesterol-ester-heneico + CoA  (endoplasmic reticulum)
   Genes: SOAT1 or SOAT2 Closed in the default model.

114. MAR03711, EC 3.1.1.13
   cholesterol-ester-heneico + H2O -> cholesterol + H+ + henicosanoic acid  (endoplasmic reticulum)
   Genes: LIPA or CEL Closed in the default model.

115. MAR03653, EC 2.3.1.26
   cholesterol + docosanoyl-CoA -> cholesterol-ester-docosa + CoA  (endoplasmic reticulum)
   Genes: SOAT1 or SOAT2 Closed in the default model.

116. MAR03712, EC 3.1.1.13
   cholesterol-ester-docosa + H2O -> behenic acid + cholesterol + H+  (endoplasmic reticulum)
   Genes: LIPA or CEL Closed in the default model.

117. MAR03654, EC 2.3.1.26
   (13Z)-docosenoyl-CoA + cholesterol -> cholesterol-ester-13-docose + CoA  (endoplasmic reticulum)
   Genes: SOAT1 or SOAT2 Closed in the default model.

118. MAR03713, EC 3.1.1.13
   cholesterol-ester-13-docose + H2O -> cholesterol + cis-erucic acid + H+  (endoplasmic reticulum)
   Genes: LIPA or CEL Closed in the default model.

119. MAR03655, EC 2.3.1.26
   (11Z)-docosenoyl-CoA + cholesterol -> cholesterol-ester-11-docose + CoA  (endoplasmic reticulum)
   Genes: SOAT1 or SOAT2 Closed in the default model.

120. MAR03714, EC 3.1.1.13
   cholesterol-ester-11-docose + H2O -> cholesterol + cis-cetoleic acid + H+  (endoplasmic reticulum)
   Genes: LIPA or CEL Closed in the default model.

121. MAR03656, EC 2.3.1.26
   cholesterol + tricosanoyl-CoA -> cholesterol-ester-trico + CoA  (endoplasmic reticulum)
   Genes: SOAT1 or SOAT2 Closed in the default model.

122. MAR03715, EC 3.1.1.13
   cholesterol-ester-trico + H2O -> cholesterol + H+ + tricosanoic acid  (endoplasmic reticulum)
   Genes: LIPA or CEL Closed in the default model.

123. MAR03657, EC 2.3.1.26
   cholesterol + tetracosanoyl-CoA -> cholesterol-ester-tetraco + CoA  (endoplasmic reticulum)
   Genes: SOAT1 or SOAT2 Closed in the default model.

124. MAR03716, EC 3.1.1.13
   cholesterol-ester-tetraco + H2O -> cholesterol + H+ + lignocerate  (endoplasmic reticulum)
   Genes: LIPA or CEL Closed in the default model.

125. MAR03658, EC 2.3.1.26
   (15Z)-tetracosenoyl-CoA + cholesterol -> cholesterol-ester-15-tetra + CoA  (endoplasmic reticulum)
   Genes: SOAT1 or SOAT2 Closed in the default model.

126. MAR03717, EC 3.1.1.13
   cholesterol-ester-15-tetra + H2O -> cholesterol + H+ + nervonic acid  (endoplasmic reticulum)
   Genes: LIPA or CEL Closed in the default model.

127. MAR03659, EC 2.3.1.26
   cholesterol + hexacosanoyl-CoA -> cholesterol-ester-hexacosa + CoA  (endoplasmic reticulum)
   Genes: SOAT1 or SOAT2 Closed in the default model.

128. MAR03718, EC 3.1.1.13
   cholesterol-ester-hexacosa + H2O -> cerotic acid + cholesterol + H+  (endoplasmic reticulum)
   Genes: LIPA or CEL Closed in the default model.

129. MAR03660, EC 2.3.1.26
   cholesterol + hexacosenoyl-CoA -> cholesterol-ester-hexecose + CoA  (endoplasmic reticulum)
   Genes: SOAT1 or SOAT2 Closed in the default model.

130. MAR03719, EC 3.1.1.13
   cholesterol-ester-hexecose + H2O -> cholesterol + H+ + ximenic acid  (endoplasmic reticulum)
   Genes: LIPA or CEL Closed in the default model.

131. MAR03661, EC 2.3.1.26
   cholesterol + linolenoyl-CoA -> cholesterol-ester-linolen + CoA  (endoplasmic reticulum)
   Genes: SOAT1 or SOAT2
   Evidence: PMID 2760547, 7822296, 9242919 Closed in the default model.

132. MAR03720, EC 3.1.1.13
   cholesterol-ester-linolen + H2O -> cholesterol + H+ + linolenate  (endoplasmic reticulum)
   Genes: LIPA or CEL
   Evidence: PMID 11230747, 8112342 Closed in the default model.

133. MAR03662, EC 2.3.1.26
   (6Z,9Z,12Z,15Z)-octadecatetraenoyl-CoA + cholesterol -> cholesterol-ester-6,9,12,15-octa + CoA  (endoplasmic reticulum)
   Genes: SOAT1 or SOAT2 Closed in the default model.

134. MAR03721, EC 3.1.1.13
   cholesterol-ester-6,9,12,15-octa + H2O -> cholesterol + H+ + stearidonic acid  (endoplasmic reticulum)
   Genes: LIPA or CEL Closed in the default model.

135. MAR03663, EC 2.3.1.26
   (8Z,11Z,14Z,17Z)-eicosatetraenoyl-CoA + cholesterol -> cholesterol-ester-8,11,14,17-eico + CoA  (endoplasmic reticulum)
   Genes: SOAT1 or SOAT2 Closed in the default model.

136. MAR03722, EC 3.1.1.13
   cholesterol-ester-8,11,14,17-eico + H2O -> cholesterol + H+ + omega-3-arachidonic acid  (endoplasmic reticulum)
   Genes: LIPA or CEL Closed in the default model.

137. MAR03664, EC 2.3.1.26
   (5Z,8Z,11Z,14Z,17Z)-eicosapentaenoyl-CoA + cholesterol -> cholesterol-ester-5,8,11,14,17-eico + CoA  (endoplasmic reticulum)
   Genes: SOAT1 or SOAT2 Closed in the default model.

138. MAR03723, EC 3.1.1.13
   cholesterol-ester-5,8,11,14,17-eico + H2O -> cholesterol + EPA + H+  (endoplasmic reticulum)
   Genes: LIPA or CEL Closed in the default model.

139. MAR03665, EC 2.3.1.26
   (7Z,10Z,13Z,16Z,19Z)-docosapentaenoyl-CoA + cholesterol -> cholesterol-ester-7,10,13,16,19-docosa + CoA  (endoplasmic reticulum)
   Genes: SOAT1 or SOAT2 Closed in the default model.

140. MAR03724, EC 3.1.1.13
   cholesterol-ester-7,10,13,16,19-docosa + H2O -> cholesterol + DPA + H+  (endoplasmic reticulum)
   Genes: LIPA or CEL Closed in the default model.

141. MAR03666, EC 2.3.1.26
   (9Z,12Z,15Z,18Z,21Z)-tetracosapentaenoyl-CoA + cholesterol -> cholesterol-ester-9,12,15,18,21-tetra + CoA  (endoplasmic reticulum)
   Genes: SOAT1 or SOAT2 Closed in the default model.

142. MAR03725, EC 3.1.1.13
   cholesterol-ester-9,12,15,18,21-tetra + H2O -> (9Z,12Z,15Z,18Z,21Z)-TPA + cholesterol + H+  (endoplasmic reticulum)
   Genes: LIPA or CEL Closed in the default model.

143. MAR03667, EC 2.3.1.26
   (6Z,9Z,12Z,15Z,18Z,21Z)-tetracosahexaenoyl-CoA + cholesterol -> cholesterol-ester-6,9,12,15,18,21-tetra + CoA  (endoplasmic reticulum)
   Genes: SOAT1 or SOAT2 Closed in the default model.

144. MAR03726, EC 3.1.1.13
   cholesterol-ester-6,9,12,15,18,21-tetra + H2O -> (6Z,9Z,12Z,15Z,18Z,21Z)-THA + cholesterol + H+  (endoplasmic reticulum)
   Genes: LIPA or CEL Closed in the default model.

145. MAR03668, EC 2.3.1.26
   (4Z,7Z,10Z,13Z,16Z,19Z)-docosahexaenoyl-CoA + cholesterol -> cholesterol-ester-4,7,10,13,16,19-doco + CoA  (endoplasmic reticulum)
   Genes: SOAT1 or SOAT2 Closed in the default model.

146. MAR03727, EC 3.1.1.13
   cholesterol-ester-4,7,10,13,16,19-doco + H2O -> cholesterol + DHA + H+  (endoplasmic reticulum)
   Genes: LIPA or CEL Closed in the default model.

147. MAR03669, EC 2.3.1.26
   (11Z,14Z,17Z)-eicosatrienoyl-CoA + cholesterol -> cholesterol-ester-11,14,17-eico + CoA  (endoplasmic reticulum)
   Genes: SOAT1 or SOAT2 Closed in the default model.

148. MAR03728, EC 3.1.1.13
   cholesterol-ester-11,14,17-eico + H2O -> (11Z,14Z,17Z)-eicosatrienoic acid + cholesterol + H+  (endoplasmic reticulum)
   Genes: LIPA or CEL Closed in the default model.

149. MAR03670, EC 2.3.1.26
   13,16,19-docosatrienoyl-CoA + cholesterol -> cholesterol-ester-13,16,19-doco + CoA  (endoplasmic reticulum)
   Genes: SOAT1 or SOAT2 Closed in the default model.

150. MAR03729, EC 3.1.1.13
   cholesterol-ester-13,16,19-doco + H2O -> 13,16,19-docosatrienoic acid + cholesterol + H+  (endoplasmic reticulum)
   Genes: LIPA or CEL Closed in the default model.

151. MAR03671, EC 2.3.1.26
   10,13,16,19-docosatetraenoyl-CoA + cholesterol -> cholesterol-ester-10,13,16,19-docosa + CoA  (endoplasmic reticulum)
   Genes: SOAT1 or SOAT2 Closed in the default model.

152. MAR03672, EC 2.3.1.26
   12,15,18,21-tetracosatetraenoyl-CoA + cholesterol -> cholesterol-ester-12,15,18,21-tetracosa + CoA  (endoplasmic reticulum)
   Genes: SOAT1 or SOAT2 Closed in the default model.

153. MAR03673, EC 2.3.1.26
   cholesterol + linoleoyl-CoA -> cholesterol-ester-lin + CoA  (endoplasmic reticulum)
   Genes: SOAT1 or SOAT2
   Evidence: PMID 2760547, 7822296, 9242919 Closed in the default model.

154. MAR03732, EC 3.1.1.13
   cholesterol-ester-lin + H2O -> cholesterol + H+ + linoleate  (endoplasmic reticulum)
   Genes: LIPA or CEL
   Evidence: PMID 11230747, 8112342 Closed in the default model.

155. MAR03674, EC 2.3.1.26
   cholesterol + gamma-linolenoyl-CoA -> cholesterol-ester-gamma-lin + CoA  (endoplasmic reticulum)
   Genes: SOAT1 or SOAT2
   Evidence: PMID 2760547, 7822296, 9242919 Closed in the default model.

156. MAR03733, EC 3.1.1.13
   cholesterol-ester-gamma-lin + H2O -> cholesterol + gamma-linolenate + H+  (endoplasmic reticulum)
   Genes: LIPA or CEL
   Evidence: PMID 11230747, 8112342 Closed in the default model.

157. MAR03675, EC 2.3.1.26
   cholesterol + dihomo-gamma-linolenoyl-CoA -> cholesterol-ester-dihomo-gamma + CoA  (endoplasmic reticulum)
   Genes: SOAT1 or SOAT2 Closed in the default model.

158. MAR03734, EC 3.1.1.13
   cholesterol-ester-dihomo-gamma + H2O -> cholesterol + dihomo-gamma-linolenate + H+  (endoplasmic reticulum)
   Genes: LIPA or CEL Closed in the default model.

159. MAR03676, EC 2.3.1.26
   arachidonyl-CoA + cholesterol -> cholesterol-ester-arach + CoA  (endoplasmic reticulum)
   Genes: SOAT1 or SOAT2
   Evidence: PMID 2760547, 7822296, 9242919 Closed in the default model.

160. MAR03735, EC 3.1.1.13
   cholesterol-ester-arach + H2O -> arachidonate + cholesterol + H+  (endoplasmic reticulum)
   Genes: LIPA or CEL
   Evidence: PMID 11230747, 8112342 Closed in the default model.

161. MAR03677, EC 2.3.1.26
   (7Z,10Z,13Z,16Z)-docosatetraenoyl-CoA + cholesterol -> cholesterol-ester-7,10,13,16-docosa + CoA  (endoplasmic reticulum)
   Genes: SOAT1 or SOAT2 Closed in the default model.

162. MAR03736, EC 3.1.1.13
   cholesterol-ester-7,10,13,16-docosa + H2O -> adrenic acid + cholesterol + H+  (endoplasmic reticulum)
   Genes: LIPA or CEL Closed in the default model.

163. MAR03678, EC 2.3.1.26
   (9Z,12Z,15Z,18Z)-tetracosatetraenoyl-CoA + cholesterol -> cholesterol-ester-9,12,15,18-tetraco + CoA  (endoplasmic reticulum)
   Genes: SOAT1 or SOAT2 Closed in the default model.

164. MAR03737, EC 3.1.1.13
   cholesterol-ester-9,12,15,18-tetraco + H2O -> (9Z,12Z,15Z,18Z)-TTA + cholesterol + H+  (endoplasmic reticulum)
   Genes: LIPA or CEL Closed in the default model.

165. MAR03679, EC 2.3.1.26
   (6Z,9Z,12Z,15Z,18Z)-tetracosapentaenoyl-CoA + cholesterol -> cholesterol-ester-6,9,12,15,18-tetraco + CoA  (endoplasmic reticulum)
   Genes: SOAT1 or SOAT2 Closed in the default model.

166. MAR03738, EC 3.1.1.13
   cholesterol-ester-6,9,12,15,18-tetraco + H2O -> (6Z,9Z,12Z,15Z,18Z)-TPA + cholesterol + H+  (endoplasmic reticulum)
   Genes: LIPA or CEL Closed in the default model.

167. MAR03680, EC 2.3.1.26
   (4Z,7Z,10Z,13Z,16Z)-docosapentaenoyl-CoA + cholesterol -> cholesterol-ester-4,7,10,13,16-docosa + CoA  (endoplasmic reticulum)
   Genes: SOAT1 or SOAT2 Closed in the default model.

168. MAR03739, EC 3.1.1.13
   cholesterol-ester-4,7,10,13,16-docosa + H2O -> (4Z,7Z,10Z,13Z,16Z)-DPA + cholesterol + H+  (endoplasmic reticulum)
   Genes: LIPA or CEL Closed in the default model.

169. MAR03681, EC 2.3.1.26
   (11Z,14Z)-eicosadienoyl-CoA + cholesterol -> cholesterol-ester-11,14-eicosa + CoA  (endoplasmic reticulum)
   Genes: SOAT1 or SOAT2 Closed in the default model.

170. MAR03740, EC 3.1.1.13
   cholesterol-ester-11,14-eicosa + H2O -> (11Z,14Z)-eicosadienoic acid + cholesterol + H+  (endoplasmic reticulum)
   Genes: LIPA or CEL Closed in the default model.

171. MAR03682, EC 2.3.1.26
   (13Z,16Z)-docosadienoyl-CoA + cholesterol -> cholesterol-ester-13,16-docosa + CoA  (endoplasmic reticulum)
   Genes: SOAT1 or SOAT2 Closed in the default model.

172. MAR03741, EC 3.1.1.13
   cholesterol-ester-13,16-docosa + H2O -> (13Z,16Z)-docosadienoic acid + cholesterol + H+  (endoplasmic reticulum)
   Genes: LIPA or CEL Closed in the default model.

173. MAR03683, EC 2.3.1.26
   10,13,16-docosatrienoyl-CoA + cholesterol -> cholesterol-ester-10,13,16-docosa + CoA  (endoplasmic reticulum)
   Genes: SOAT1 or SOAT2 Closed in the default model.

Genes: LIPA, CEL, SOAT1, SOAT2

Subsystem: Formation and hydrolysis of cholesterol esters